One subsystem of Pichia pastoris genome-scale metabolic model (pkocabas80/iPichia2), a genome-scale metabolic model of Komagataella pastoris: 42 reactions and 9 genes.

- 8 oxygen + 8 H2O + 8 CoA + 8 nad+ + octadecynoyl-coa + 2 NADPH → 8 Hydrogen peroxide + 9 acetyl-coa + 6 h+ + 8 NADH + 2 NADP+ in the peroxisome. Fatty acid oxidation, encoded by PAS_chr1-4_0538 or PAS_chr1-4_0663 or PAS_chr3_0975 or PAS_chr2-2_0267 or PAS_chr2-1_0776.
- acetyl-coa + carnitine ⇌ CoA + o-acetylcarnitine in the peroxisome. carnitine O-acetyltransferase, reverse direction, peroxisomal (EC 2.3.1.7), encoded by PAS_chr3_0069.
- 7 oxygen + 8 H2O + 8 CoA + 8 nad+ + octadecynoyl-coa + NADPH → 7 Hydrogen peroxide + 9 acetyl-coa + 7 h+ + 8 NADH + NADP+ in the peroxisome. Fatty acid oxidation, encoded by PAS_chr1-4_0538 or PAS_chr1-4_0663 or PAS_chr3_0975 or PAS_chr2-2_0267 or PAS_chr2-1_0776.
- 6 oxygen + 8 H2O + 8 CoA + 8 nad+ + octadecynoyl-coa → 6 Hydrogen peroxide + 9 acetyl-coa + 8 h+ + 8 NADH in the peroxisome. Fatty acid oxidation, encoded by PAS_chr1-4_0538 or PAS_chr1-4_0663 or PAS_chr3_0975 or PAS_chr2-2_0267 or PAS_chr2-1_0776.
- 6 oxygen + 6 H2O + 6 CoA + 6 nad+ + NADPH + tetradecenoyl-coa → 6 Hydrogen peroxide + 7 acetyl-coa + 5 h+ + 6 NADH + NADP+ in the peroxisome. fatty acid oxidation, encoded by PAS_chr1-4_0538 or PAS_chr1-4_0663 or PAS_chr3_0975 or PAS_chr2-2_0267 or PAS_chr2-1_0776.
- 5 oxygen + 6 H2O + 6 CoA + 6 nad+ + tetradecenoyl-coa → 5 Hydrogen peroxide + 7 acetyl-coa + 6 h+ + 6 NADH in the peroxisome. Fatty acid oxidation, encoded by PAS_chr1-4_0538 or PAS_chr1-4_0663 or PAS_chr3_0975 or PAS_chr2-2_0267 or PAS_chr2-1_0776.
- 7 oxygen + 7 H2O + 7 CoA + 7 nad+ + NADPH + hexadecenoyl-coa → 7 Hydrogen peroxide + 8 acetyl-coa + 6 h+ + 7 NADH + NADP+ in the peroxisome. Fatty acid oxidation, encoded by PAS_chr1-4_0538 or PAS_chr1-4_0663 or PAS_chr3_0975 or PAS_chr2-2_0267 or PAS_chr2-1_0776.
- 6 oxygen + 7 H2O + 7 CoA + 7 nad+ + hexadecenoyl-coa → 6 Hydrogen peroxide + 8 acetyl-coa + 7 h+ + 7 NADH in the peroxisome. Fatty acid oxidation, encoded by PAS_chr1-4_0538 or PAS_chr1-4_0663 or PAS_chr3_0975 or PAS_chr2-2_0267 or PAS_chr2-1_0776.
- 8 oxygen + 8 H2O + 8 CoA + 8 nad+ + NADPH + octadecenoyl-coa → 8 Hydrogen peroxide + 9 acetyl-coa + 7 h+ + 8 NADH + NADP+ in the peroxisome. Fatty acid oxidation, encoded by PAS_chr1-4_0538 or PAS_chr1-4_0663 or PAS_chr3_0975 or PAS_chr2-2_0267 or PAS_chr2-1_0776.
- 7 oxygen + 8 H2O + 8 CoA + 8 nad+ + octadecenoyl-coa → 7 Hydrogen peroxide + 9 acetyl-coa + 8 h+ + 8 NADH in the peroxisome. Fatty acid oxidation, encoded by PAS_chr1-4_0538 or PAS_chr1-4_0663 or PAS_chr3_0975 or PAS_chr2-2_0267 or PAS_chr2-1_0776.
- CoA + 3-oxohexanoyl-coa → acetyl-coa + butanoyl-coa in the peroxisome. acetyl-CoA C-acyltransferase (butanoyl-CoA) (r) (EC 2.3.1.16), encoded by PAS_chr2-2_0267.
- oxygen + butanoyl-coa → Hydrogen peroxide + crotonoyl-coa in the peroxisome. Butanoyl-CoA:oxygen 2-oxidoreductase (EC 1.3.3.6), encoded by PAS_chr1-4_0538.
- H2O + crotonoyl-coa → (s)-3-hydroxybutanoyl-coa in the peroxisome. 3-hydroxyacyl-CoA dehydratase (3-hydroxybutanoyl-CoA) (perioxisome) (EC 4.2.1.17), encoded by PAS_chr2-1_0776 or PAS_chr4_0338.
- CoA + 3-oxooctanoyl-coa → acetyl-coa + hexanoyl-coa in the peroxisome. acetyl-CoA C-acyltransferase (hexanoyl-CoA) (r) (EC 2.3.1.16), encoded by PAS_chr2-1_0776 or PAS_chr1-3_0016.
- oxygen + hexanoyl-coa → Hydrogen peroxide + trans-hex-2-enoyl-coa in the peroxisome. Hexanoyl-CoA:(acceptor) 2,3-oxidoreductase (EC 1.3.3.6), encoded by PAS_chr1-4_0538.
- H2O + trans-hex-2-enoyl-coa → (s)-hydroxyhexanoyl-coa in the peroxisome. 3-hydroxyacyl-CoA dehydratase (3-hydroxyhexanoyl-CoA) (EC 4.2.1.17), encoded by PAS_chr2-1_0776 or PAS_chr4_0338.
- CoA + 3-oxoicosanoyl-coa → acetyl-coa + stearoyl-coa in the peroxisome. Eicosanoyl-CoA:acetyl-CoA C-acyltransferase (EC 2.3.1.16), encoded by PAS_chr2-2_0267.
- H2O + stearoyl-coa → CoA + h+ + octadecanoate in the peroxisome. peroxisomal acyl-CoA thioesterase (EC 3.1.2.2), encoded by PAS_chr2-1_0545.
- oxygen + stearoyl-coa → Hydrogen peroxide + trans-octadec-2-enoyl-coa in the peroxisome. acyl-CoA oxidase (octadecanoyl-CoA), peroxisomal (EC 1.3.3.6), encoded by PAS_chr1-4_0538.
- CoA + 3-oxodocosanoyl-coa → acetyl-coa + eicosanoyl-coa in the peroxisome. Docosanoyl-CoA:acetyl-CoA C-acyltransferase (EC 2.3.1.16), encoded by PAS_chr2-2_0267.
- oxygen + eicosanoyl-coa → Hydrogen peroxide + trans-eicosa-2-enoyl-coa in the peroxisome. Eicosanoyl-CoA:oxygen 2-oxidoreductase (EC 1.3.3.6), encoded by PAS_chr1-4_0538.
- CoA + 3-oxotetracosanoyl-coa → acetyl-coa + docosanoyl-coa in the peroxisome. Docosanoyl-CoA:acetyl-CoA C-acyltransferase (EC 2.3.1.16), encoded by PAS_chr2-2_0267.
- oxygen + docosanoyl-coa → Hydrogen peroxide + trans-docosa-2-enoyl-coa in the peroxisome. Docosanoyl-CoA[x]:oxygen 2-oxidoreductase (EC 1.3.3.6), encoded by PAS_chr1-4_0538.
- CoA + 3-oxohexacosyl-coa → acetyl-coa + tetracosanoyl-coa in the peroxisome. acetyl-CoA acyltransferase (tetracosanoyl-CoA), peroxisomal (EC 2.3.1.16), encoded by PAS_chr2-2_0267.
- H2O + tetracosanoyl-coa → CoA + h+ + tetracosanoate in the peroxisome. peroxisomal acyl-CoA thioesterase, encoded by PAS_chr2-1_0545.
- oxygen + hexacosanoyl-coa → Hydrogen peroxide + trans-hexacosa-2-enoyl-coa in the peroxisome. acyl-CoA oxidase (hexacanoyl-CoA), peroxisomal (EC 1.3.3.6), encoded by PAS_chr1-4_0538.
- CoA + 3-oxodecanoyl-coa → acetyl-coa + octanoyl-coa in the peroxisome. acetyl-CoA C-acetyltransferase (octanoyl-CoA), peroxisomal (EC 2.3.1.16), encoded by PAS_chr2-2_0267.
- H2O + octanoyl-coa → CoA + h+ + octanoate in the peroxisome. peroxisomal acyl-CoA thioesterase, encoded by PAS_chr2-1_0545.
- oxygen + octanoyl-coa → Hydrogen peroxide + trans-oct-2-enoyl-coa in the peroxisome. Octanoyl-CoA:oxygen 2-oxidoreductase (EC 1.3.3.6), encoded by PAS_chr1-4_0538.
- H2O + trans-oct-2-enoyl-coa → (s)-hydroxyoctanoyl-coa in the peroxisome. 3-hydroxyacyl-CoA dehydratase (3-hydroxyoctanoyl-CoA) (EC 4.2.1.17), encoded by PAS_chr2-1_0776 or PAS_chr4_0338.
- CoA + 3-oxododecanoyl-coa → acetyl-coa + decanoyl-coa in the peroxisome. acetyl-CoA C-acyltransferase (decanoyl-CoA), peroxisomal (EC 2.3.1.16), encoded by PAS_chr2-2_0267.
- H2O + decanoyl-coa → CoA + h+ + decanoate in the peroxisome. peroxisomal acyl-CoA thioesterase (EC 3.1.2.2), encoded by PAS_chr2-1_0545.
- oxygen + decanoyl-coa → Hydrogen peroxide + trans-dec-2-enoyl-coa in the peroxisome. acyl-CoA oxidase (decanoyl-CoA), peroxisomal (EC 1.3.3.6), encoded by PAS_chr1-4_0538.
- CoA + 3-oxotetradecanoyl-coa → acetyl-coa + dodecanoyl-coa in the peroxisome. acetyl-CoA C-acetyltransferase (dodecanoyl), peroxisomal (EC 2.3.1.16), encoded by PAS_chr2-2_0267.
- H2O + dodecanoyl-coa → CoA + h+ + dodecanoate in the peroxisome. peroxisomal acyl-CoA thioesterase (EC 3.1.2.2), encoded by PAS_chr2-1_0545.
- oxygen + dodecanoyl-coa → Hydrogen peroxide + trans-dodec-2-enoyl-coa in the peroxisome. acyl-CoA oxidase (dodecanoyl-CoA), peroxisomal (EC 1.3.3.6), encoded by PAS_chr1-4_0538.
- CoA + 3-oxohexadecanoyl-coa → acetyl-coa + tetradecanoyl-coa in the peroxisome. acetyl-CoA acyltransferase (tetradecanoyl-CoA), peroxisomal (EC 2.3.1.16), encoded by PAS_chr2-2_0267.
- H2O + tetradecanoyl-coa → CoA + h+ + tetradecanoate in the peroxisome. peroxisomal acyl-CoA thioesterase (EC 3.1.2.2), encoded by PAS_chr2-1_0545.
- oxygen + tetradecanoyl-coa → Hydrogen peroxide + trans-tetradec-2-enoyl-coa in the peroxisome. acyl-CoA oxidase (tetradecanoyl-CoA), peroxisomal (EC 1.3.3.6), encoded by PAS_chr1-4_0538.
- CoA + 3-oxooctadecanoyl-coa → acetyl-coa + palmitoyl-coa in the peroxisome. acetyl-CoA acyltransferase (hexadecanoyl-CoA), peroxisomal (EC 2.3.1.16), encoded by PAS_chr2-2_0267.
- H2O + palmitoyl-coa → CoA + h+ + hexadecanoate in the peroxisome. peroxisomal acyl-CoA thioesterase (EC 3.1.2.2, 3.1.2.22), encoded by PAS_chr2-1_0545.
- oxygen + palmitoyl-coa → Hydrogen peroxide + trans-hexadec-2-enoyl-coa in the peroxisome. acyl-CoA oxidase (hexadecanoyl-CoA), peroxisomal (EC 1.3.3.6), encoded by PAS_chr1-4_0538.

Subsystem: Fatty Acid Degradation